AGORA2 Escherichia coli KTE168: Glutathione metabolism
Organism: Escherichia coli KTE168
12 reactions and 23 genes.

reaction | equation | compartment | EC | gene rule | PMID
Alanyl Aminopeptidase (Cys-Gly) | L-cysteinylglycine + H2O -> L-cysteine + Glycine | cytosol | 3.4.11.1, 3.4.11.2, 3.4.11.23, 3.4.13.-, 3.4.13.18 | (WKO_RS22670 or WP_001018194.1) or WKO_RS01595 or WKO_RS11515 or WKO_RS18335 or WKO_RS22020 or WKO_RS19080 or (WKO_RS10685 or WP_000133524.1) or (WKO_RS01170 or WKO_RS19080) | -
Gamma-Glutamylcysteine Synthetase | ATP + L-cysteine + L-glutamate -> ADP + gamma-L-Glutamyl-L-cysteine + H+ + phosphate | cytosol | 6.3.2.2 | WP_001130668.1 or WP_000611804.1 or WKO_RS10065 | -
Glutathione Synthetase | ATP + gamma-L-Glutamyl-L-cysteine + Glycine -> ADP + Reduced glutathione + H+ + phosphate | cytosol | 6.3.2.3 | WP_000593259.1 or WKO_RS08730 | -
Glutathione: 15-HPETE oxidoreductase | 15(S)-HPETE(1-) + 2 Reduced glutathione <-> Oxidized glutathione + H2O + (15S)-15-Hydroxy-5,8,11-cis-13-trans-eicosatetraenoate | cytosol | - | WP_001154183.1 or WKO_RS15025 | -
glutathione disulfide reductase | 2 Reduced glutathione + NADP+ <-> Oxidized glutathione + H+ + NADPH | cytosol | 1.8.1.7 | WKO_RS05765 | -
Glutathione Peroxidase | 2 Reduced glutathione + Hydrogen peroxide -> Oxidized glutathione + 2 H2O | cytosol | 1.11.1.9 | (WKO_RS15025 or WP_001154183.1) or (WKO_RS15025 or WP_001154183.1) | -
Glutathione:poly(4-glutamyl-cysteinyl)glycine 4-glutamylcysteinyltransferase | (gamma-Glutamylcysteine)n-glycine + Reduced glutathione <-> [Glu(-Cys)]n+1-Gly + Glycine | cytosol | - | WP_000595139.1 | -
5-Oxoproline Amidohydrolase (ATP-Hydrolysing) (Ir) | 5-oxoprolinate + ATP + 2 H2O -> ADP + L-glutamate + H+ + phosphate | cytosol | 3.5.2.9 | WP_000105562.1 or WKO_RS08775 | -
(5-Glutamyl)-peptide:amino-acid 5-glutamyltransferase | L-3-Cyanoalanine + L-glutamate + H+ <-> gamma-Glutamyl-beta-cyanoalanine + H2O | cytosol | 2.3.2.2 | WKO_RS06035 | -
(5-Glutamyl)-peptide:amino-acid 5-glutamyltransferase | L-3-Cyanoalanine + L-glutamate + 2 H+ -> gamma-Glutamyl-3-aminopropiononitrile + CO2 + H2O | cytosol | 2.3.2.2 | WKO_RS06035 | -
Gamma-glutamyltransferase | L-cysteinylglycine + L-glutamate -> Reduced glutathione + H2O | cytosol | 2.3.2.2 | WKO_RS06035 | -
trypanothione:hydroperoxide oxidoreductase | N1,N8-Bis(glutathionyl)spermidine + Hydroperoxide <-> H2O + ROH + Trypanothione disulfide | cytosol | - | WP_001068682.1 | -

Genes: WKO_RS06035, WKO_RS22670, WP_001018194.1, WKO_RS01595, WKO_RS11515, WKO_RS18335, WKO_RS22020, WKO_RS19080, WKO_RS10685, WP_000133524.1, WKO_RS01170, WP_001130668.1, WP_000611804.1, WKO_RS10065, WP_001154183.1, WKO_RS15025, WKO_RS05765, WP_000593259.1, WKO_RS08730, WP_000105562.1, WKO_RS08775, WP_000595139.1, WP_001068682.1